ethanolamine utilization in Intestinibacter bartlettii DSM 16795
Subsystem of Generated by homology with MetaCyc database (JunGeng/Microbiota-D3), a genome-scale metabolic model of Intestinibacter bartlettii DSM 16795. It holds 4 reactions and 3 genes.

reaction | equation | compartment | EC | gene rule | PMID
alcohol dehydrogenase;ethanol dehydrogenase;NAD-dependent alcohol dehydrogenase;ethanol:NAD+ oxidoreductase | ethanol + NAD+ <-> acetaldehyde + NADH + H+ | system | 1.1.1.1 | adhE [WP_078687971.1] | -
acetaldehyde dehydrogenase (acylating);acetaldehyde dehydrogenase (acetylating);acylating aldehyde dehydrogenase | acetaldehyde + CoA + NAD+ <-> acetyl-CoA + NADH + H+ | system | 1.2.1.10 | adhE [WP_078687971.1] | -
phosphate acetyltransferase;phosphotransacetylase | acetyl-CoA + phosphate <-> acetyl phosphate + CoA | system | 2.3.1.8 | pduL [WP_007287926.1] | -
acetate kinase | acetate + ATP <-> acetyl phosphate + ADP | system | 2.7.2.1 | NQ514_RS06225 [WP_007287363.1] | -